Reactions with no subsystem in Aromatoleum aromaticum (strain EbN1) (part 5 of 6)
Subsystem of Path2Models BMID000000141330, a genome-scale metabolic model of Aromatoleum aromaticum (strain EbN1). It holds 841 reactions and 735 genes.

573. MNXR38004_i, EC 3.1.13.1
   a nucleoside monophosphate <=> mutated tRNA  (intracellular)
   Genes: MetaCyc_GJTA_954_MONOMER

574. MNXR61639_i, EC 3.1.13.3
   H2O + oligonucleotide <=> a nucleoside monophosphate  (intracellular)
   Genes: MetaCyc_GJTA_2995_MONOMER

575. MNXR36914_i, EC 3.2.2.23
   DNA + 2,6-diamino-5-formamido-4-hydroxypyrimidine <=> a DNA containing ring-opened 7-methylguanine + H2O  (intracellular)
   Genes: MetaCyc_GJTA_777_MONOMER

576. MNXR61646_i, EC 3.1.21.4, 3.1.21.5
   H2O + DNA <=> a double stranded DNA with 5'-terminal phosphate  (intracellular)
   Genes: MetaCyc_GJTA_356_MONOMER

577. MNXR61738_i, EC 3.2.2.21
   DNA + an alkylated nucleobase <=> an alkylated DNA + H2O  (intracellular)
   Genes: MetaCyc_GJTA_4134_MONOMER

578. Deoxynucleoside triphosphate:DNA deoxynucleotidyltransferase, EC 2.7.7.31, 2.7.7.49, 2.7.7.7
   2'-deoxyribonucleoside triphosphate + DNA <=> diphosphate(3-) + DNA  (intracellular)
   Genes: MetaCyc_GJTA_262_MONOMER or MetaCyc_GJTA_2463_MONOMER or MetaCyc_GJTA_2849_MONOMER or MetaCyc_GJTA_4636_MONOMER or MetaCyc_GJTA_1621_MONOMER or MetaCyc_GJTA_551_MONOMER or MetaCyc_GJTA_654_MONOMER or MetaCyc_GJTA_2275_MONOMER or MetaCyc_GJTA_2511_MONOMER or MetaCyc_GJTA_2521_MONOMER or MetaCyc_GJTA_3118_MONOMER or MetaCyc_GJTA_3744_MONOMER or MetaCyc_GJTA_3759_MONOMER or MetaCyc_GJTA_4125_MONOMER

579. MNXR61938_i, EC 6.5.1.2
   DNA + NAD(+) + (deoxynucleotides)(m) <=> AMP + beta-nicotinamide D-ribonucleotide + (deoxynucleotides)(m)  (intracellular)
   Genes: MetaCyc_GJTA_3698_MONOMER

580. MNXR61937_i, EC 6.5.1.1
   diphosphate(3-) + AMP + deoxyribonucleotide <=> deoxyribonucleotide + ATP + (deoxynucleotides)(m)  (intracellular)
   Genes: MetaCyc_GJTA_4080_MONOMER

581. MNXR64146_i, EC 6.2.1.-
   diphosphate(3-) + AMP + a (R)-2-hydroxy straight chain 2,3,4-saturated fatty acyl CoA <=> CoA + ATP + a (R)-2-hydroxy straight chain 2,3,4-saturated fatty acid  (intracellular)

582. MNXR55353_i, EC 6.2.1.3
   diphosphate(3-) + (Z)-15-tetracosenoyl-CoA + AMP <=> CoA + ATP + nervonate  (intracellular)
   Genes: MetaCyc_GJTA_2475_MONOMER or MetaCyc_GJTA_2694_MONOMER or MetaCyc_GJTA_3620_MONOMER or MetaCyc_GJTA_2724_MONOMER or MetaCyc_GJTA_3062_MONOMER or MetaCyc_GJTA_3953_MONOMER

583. MNXR55347_i, EC 6.2.1.3
   diphosphate(3-) + AMP + α-linolenoyl-CoA <=> CoA + ATP + alpha-linolenate  (intracellular)
   Genes: MetaCyc_GJTA_2475_MONOMER or MetaCyc_GJTA_2694_MONOMER or MetaCyc_GJTA_3620_MONOMER or MetaCyc_GJTA_2724_MONOMER or MetaCyc_GJTA_3062_MONOMER or MetaCyc_GJTA_3953_MONOMER

584. MNXR21418_i, EC 2.7.7.80
   a carboxy-adenylated small subunit of molybdopterin synthase + diphosphate(3-) <=> a small subunit of molybdopterin synthase + ATP  (intracellular)

585. MNXR63502_i, EC 2.7.7.75
   H(+) + ATP + molybdopterin(3-) <=> diphosphate(3-) + adenylyl-molybdopterin  (intracellular)
   Genes: MetaCyc_GJTA_3865_MONOMER

586. adenylyl-molybdopterin:molybdate molybdate transferase (AMP-forming), EC 2.10.1.1
   H(+) + molybdic acid + adenylyl-molybdopterin <=> 3 H(+) + AMP + H2O + MoO2-molybdopterin cofactor  (intracellular)
   Genes: MetaCyc_GJTA_3865_MONOMER

587. MNXR63860_i, EC 2.7.7.77
   H(+) + MoO2-molybdopterin cofactor + GTP <=> diphosphate(3-) + Mo(VI)-molybdopterin guanine dinucleotide  (intracellular)
   Genes: MetaCyc_GJTA_1680_MONOMER or MetaCyc_GJTA_1682_MONOMER or MetaCyc_GJTA_3866_MONOMER

588. MNXR2041_i, EC 6.2.1.2, 6.2.1.3
   diphosphate(3-) + AMP + octanoyl-CoA(4-) <=> CoA + ATP + octanoate  (intracellular)
   Genes: MetaCyc_GJTA_2475_MONOMER or MetaCyc_GJTA_2694_MONOMER or MetaCyc_GJTA_3620_MONOMER

589. MNXR24870_i, EC 2.7.7.59
   diphosphate(3-) + a uridylylated PII protein <=> a PII protein + UTP (3-)  (intracellular)
   Genes: MetaCyc_GJTA_3463_MONOMER

590. MNXR24364_i
   H2O + an oxidized flavodoxin + dUTP(3-) <=> UTP (3-) + a reduced flavodoxin  (intracellular)

591. MNXR24363_i
   H2O + dCTP(3-) + an oxidized flavodoxin <=> a reduced flavodoxin + CTP(3-)  (intracellular)

592. MNXR24365_i
   H2O + dATP + an oxidized flavodoxin <=> ATP + a reduced flavodoxin  (intracellular)

593. RXN-13837
   7-oxoheptanoyl-[acyl-carrier-protein]: + an oxidized flavodoxin + H2O <=> a pimelyl-[acp] + a reduced flavodoxin + H(+)  (intracellular)

594. RXN-13991
   a 7,8-dihydroxy-long-chain acyl-[acp]: + dioxygen + a reduced flavodoxin <=> 7-oxoheptanoyl-[acyl-carrier-protein]: + an n-alkanal + 2 H2O + an oxidized flavodoxin  (intracellular)

595. MNXR24366_i
   H2O + dGTP(3-) + an oxidized flavodoxin <=> a reduced flavodoxin + GTP  (intracellular)

596. RXN-13836
   a 7-hydroxy-long-chain acyl-[acp]: + a reduced flavodoxin + dioxygen <=> a 7,8-dihydroxy-long-chain acyl-[acp]: + an oxidized flavodoxin + H2O  (intracellular)

597. RXN-13835
   acyl-[acyl-carrier protein] + a reduced flavodoxin + dioxygen <=> a 7-hydroxy-long-chain acyl-[acp]: + an oxidized flavodoxin + H2O  (intracellular)

598. MNXR20356_i, EC 1.18.1.2
   H(+) + an oxidized flavodoxin + NADPH <=> a reduced flavodoxin + NADP(+)  (intracellular)
   Genes: MetaCyc_GJTA_3543_MONOMER

599. MNXR24381_i, EC 1.3.1.-
   a (1'-hydroxy-3',5'-dioxo-2'-(3''-oxobutanoyl)cyclohexyl)-3,5-dioxohexanethioate-[PKS-acp] + NADPH <=> a (1',5'-dihydroxy-3'-oxo-2'-(3''-oxobutanoyl)cyclohexyl)-3,5-dioxohexanethioate-[PKS-acp] + NADP(+)  (intracellular)
   Genes: MetaCyc_GJTA_4365_MONOMER or MetaCyc_GJTA_3641_MONOMER

600. MNXR23868_i, EC 1.1.1.100
   H(+) + NADPH + a 3-oxo-octanoyl-[acp] <=> a (R)-3-hydroxyoctanoyl-[acp] + NADP(+)  (intracellular)

601. MNXR20007_i, EC 4.2.1.59
   H2O + a trans oct-2-enoyl-[acp] <=> a (R)-3-hydroxyoctanoyl-[acp]  (intracellular)

602. MNXR21510_i, EC 1.1.1.100
   H(+) + a 3-oxo-pimelyl-[acp] methyl ester + NADPH <=> a 3R-hydroxypimelyl-[acp] methyl ester + NADP(+)  (intracellular)

603. MNXR21511_i, EC 4.2.1.59
   a 3R-hydroxypimelyl-[acp] methyl ester <=> an enoylpimelyl-[acp] methyl ester + H2O  (intracellular)

604. RXN3O-5293
   a stearoyl-[acp] + NADP(+) <=> a trans-octadec-2-enoyl-[acp] + NADPH + H(+)  (intracellular)
   Genes: MetaCyc_GJTA_1956_MONOMER or MetaCyc_GJTA_2671_MONOMER or MetaCyc_GJTA_3776_MONOMER

605. MNXR23934_i, EC 1.3.1.9
   H(+) + NADH(2-) + a trans-octadec-2-enoyl-[acp] <=> a stearoyl-[acp] + NAD(+)  (intracellular)
   Genes: MetaCyc_GJTA_3858_MONOMER

606. 4-(phosphonooxy)threonine:NAD oxidoreductase, EC 1.1.1.262
   NADH(2-) + 3-ammonio-2-oxopropyl phosphate(1-) + CO(2) <=> 4-(phosphonooxy)-L-threonine + NAD(+)  (intracellular)
   Genes: MetaCyc_GJTA_612_MONOMER

607. MNXR22324_i, EC 1.1.1.35
   H(+) + NADH(2-) + 3,22-dioxochol-4-en-24-oyl-CoA <=> NAD(+) + 22-hydroxy-3-oxochol-4-en-24-oyl-CoA  (intracellular)
   Genes: MetaCyc_GJTA_3245_MONOMER or MetaCyc_GJTA_3065_MONOMER

608. MNXR20169_i, EC 1.1.1.-
   H(+) + NADH(2-) + 3-hydroxybenzaldehyde <=> 3-hydroxybenzyl alcohol + NAD(+)  (intracellular)
   Genes: MetaCyc_GJTA_1808_MONOMER

609. fluoroacetaldehyde:NAD+ oxidoreductase, EC 1.2.1.69
   H2O + fluoroacetaldehyde + NAD(+) <=> 2 H(+) + NADH(2-) + fluoroacetate  (intracellular)

610. MNXR22348_i
   NADH(2-) + H2O <=> (6S)-6beta-hydroxy-1,4,5,6-tetrahydronicotinamide adenine dinucleotide  (intracellular)

611. MNXR64148_i, EC 1.2.1.-
   H2O + fatty aldehyde + NAD(+) <=> 2 H(+) + NADH(2-) + a straight chain 2,3,4-saturated fatty acid  (intracellular)

612. MNXR64149_i, EC 6.2.1.-
   diphosphate(3-) + AMP + a straight chain 2,3,4-saturated fatty acyl CoA <=> CoA + ATP + a straight chain 2,3,4-saturated fatty acid  (intracellular)
   Genes: MetaCyc_GJTA_2475_MONOMER or MetaCyc_GJTA_2694_MONOMER or MetaCyc_GJTA_3620_MONOMER

613. MNXR23949_i, EC 1.3.1.9
   H(+) + NADH(2-) + a trans hex-2-enoyl-[acp] <=> a hexanoyl-[acp] + NAD(+)  (intracellular)

614. MNXR24001_i, EC 1.2.1.3
   H2O + NAD(+) + 3-dimethylsulfoniopropionaldehyde <=> 2 H(+) + NADH(2-) + S,S-dimethyl-beta-propiothetin  (intracellular)
   Genes: MetaCyc_GJTA_1255_MONOMER or MetaCyc_GJTA_2653_MONOMER

615. Secondary_alcohol:NAD+ oxidoreductase, EC 1.1.1.1, 1.1.1.-
   H(+) + NADH(2-) + ketone <=> a secondary alcohol + NAD(+)  (intracellular)
   Genes: MetaCyc_GJTA_159_MONOMER or MetaCyc_GJTA_372_MONOMER or MetaCyc_GJTA_2081_MONOMER or MetaCyc_GJTA_2652_MONOMER or MetaCyc_GJTA_4151_MONOMER or MetaCyc_GJTA_4345_MONOMER or MetaCyc_GJTA_1777_MONOMER

616. MNXR23948_i, EC 1.3.1.9
   H(+) + NADH(2-) + a crotonyl-[acp] <=> a butyryl-[acp] + NAD(+)  (intracellular)
   Genes: MetaCyc_GJTA_3858_MONOMER

617. MNXR22890_i, EC 1.1.1.1
   H(+) + NADH(2-) + isobutyraldehyde <=> isobutanol + NAD(+)  (intracellular)
   Genes: MetaCyc_GJTA_159_MONOMER or MetaCyc_GJTA_372_MONOMER or MetaCyc_GJTA_2081_MONOMER or MetaCyc_GJTA_2652_MONOMER or MetaCyc_GJTA_4345_MONOMER or MetaCyc_GJTA_1777_MONOMER

618. MNXR22555_i, EC 1.2.1.3
   H2O + D-glyceraldehyde 3-phosphate + NAD(+) <=> 2 H(+) + NADH(2-) + 3-phospho-D-glycerate  (intracellular)
   Genes: MetaCyc_GJTA_1255_MONOMER or MetaCyc_GJTA_2653_MONOMER

619. MNXR62989_i, EC 1.1.1.100
   H(+) + NADPH + 3-oxo-docosapentaenoyl-CoA <=> NADP(+) + 3-hydroxy-docosapentaenoyl-CoA  (intracellular)
   Genes: MetaCyc_GJTA_3148_MONOMER or MetaCyc_GJTA_4070_MONOMER

620. MNXR62624_i, EC 1.1.1.36
   H(+) + β-ketovaleryl-CoA + NADPH <=> (R)-3-hydroxyvaleryl-CoA + NADP(+)  (intracellular)
   Genes: MetaCyc_GJTA_2705_MONOMER

621. MNXR64037_i, EC 1.1.1.100
   H(+) + a cis,cis-delta9,21-3-oxo-C40:2-[acp] + NADPH <=> a cis,cis-delta9,21-3-hydroxyC40:2-[acp] + NADP(+)  (intracellular)
   Genes: MetaCyc_GJTA_3148_MONOMER or MetaCyc_GJTA_4070_MONOMER

622. MNXR24844_i, EC 2.7.7.72
   ATP + a tRNA precursor + 2 CTP(3-) <=> 3 diphosphate(3-) + a tRNA containing a 3' CCA end  (intracellular)
   Genes: MetaCyc_GJTA_1927_MONOMER

623. GTP:GTP guanylyltransferase, EC 2.7.7.65
   2 diphosphate(3-) + c-di-GMP(2-) <=> 2 GTP  (intracellular)
   Genes: MetaCyc_GJTA_1702_MONOMER

624. MNXR63935_i, EC 2.5.1.75
   Dimethylallyl diphosphate + polynucleotide <=> diphosphate(3-) + a tRNA containing N6-dimethylallyladenosine  (intracellular)
   Genes: MetaCyc_GJTA_4081_MONOMER

625. MNXR20434_i, EC 2.7.7.42
   ATP + a glutamine synthase <=> diphosphate(3-) + adenylyl-glutamine synthase  (intracellular)
   Genes: MetaCyc_GJTA_531_MONOMER or MetaCyc_GJTA_564_MONOMER

626. MNXR63945_i, EC 3.1.7.2
   H(+) + diphosphate(3-) + GTP <=> H(+) + guanosine 3'-diphosphate 5'-triphosphate + H2O  (intracellular)
   Genes: MetaCyc_GJTA_1989_MONOMER

627. RXN66-480
   phytenate: C20H37O2 + ATP + CoA <=> phytenoyl-CoA: C41H68N7O17P3S + AMP + diphosphate(3-)  (intracellular)
   Genes: MetaCyc_GJTA_2475_MONOMER or MetaCyc_GJTA_2694_MONOMER or MetaCyc_GJTA_3620_MONOMER or MetaCyc_GJTA_2724_MONOMER or MetaCyc_GJTA_3062_MONOMER or MetaCyc_GJTA_3953_MONOMER

628. MNXR62726_i, EC 6.2.1.3
   diphosphate(3-) + AMP + eicosapentaenoyl-CoA <=> CoA + all-cis-5,8,11,14,17-icosapentaenoate + ATP  (intracellular)
   Genes: MetaCyc_GJTA_2475_MONOMER or MetaCyc_GJTA_2694_MONOMER or MetaCyc_GJTA_3620_MONOMER or MetaCyc_GJTA_2724_MONOMER or MetaCyc_GJTA_3062_MONOMER or MetaCyc_GJTA_3953_MONOMER

629. 3-hydroxybenzoate:CoA ligase (AMP-forming), EC 6.2.1.37
   diphosphate(3-) + 3-hydroxybenzoyl-CoA(4-) + AMP <=> CoA + ATP + 3-hydroxybenzoate  (intracellular)
   Genes: MetaCyc_GJTA_374_MONOMER

630. MNXR62640_i, EC 2.5.1.3
   2 H(+) + 2-Methyl-4-amino-5-hydroxymethylpyrimidine diphosphate + 2-(2-carboxy-4-methylthiazol-5-yl)ethyl phosphate <=> diphosphate(3-) + CO(2) + thiamine(1+) monophosphate(2-)  (intracellular)
   Genes: MetaCyc_GJTA_960_MONOMER

631. MNXR61836_i, EC 2.3.1.37
   H(+) + glycine + succinyl-CoA <=> CoA + CO(2) + 5-aminolevulinate  (intracellular)
   Genes: MetaCyc_GJTA_3486_MONOMER

632. MNXR64061_i, EC 6.4.1.3
   H(+) + 2-carboxyl-cerotoyl-CoA <=> hexacosanoyl-CoA + CO(2)  (intracellular)
   Genes: MetaCyc_GJTA_2126_MONOMER or MetaCyc_GJTA_2669_MONOMER or MetaCyc_GJTA_2125_MONOMER

633. MNXR63219_i
   H(+) + a 2(R)-hydroperoxy fatty acid <=> CO(2) + H2O + fatty aldehyde  (intracellular)

634. MNXR63862_i, EC 4.1.1.41
   H(+) + (R)-methylmalonyl-CoA <=> CO(2) + propanoyl-CoA  (intracellular)
   Genes: MetaCyc_GJTA_2126_MONOMER or MetaCyc_GJTA_2669_MONOMER

635. MNXR62625_i, EC 2.3.1.9
   CoA + β-ketovaleryl-CoA <=> acetyl-CoA(4-) + propanoyl-CoA  (intracellular)
   Genes: MetaCyc_GJTA_1043_MONOMER or MetaCyc_GJTA_1299_MONOMER or MetaCyc_GJTA_1304_MONOMER or MetaCyc_GJTA_3270_MONOMER

636. MNXR62031_i, EC 4.1.1.41
   H(+) + (S)-methylmalonyl-CoA <=> CO(2) + propanoyl-CoA  (intracellular)
   Genes: MetaCyc_GJTA_2126_MONOMER or MetaCyc_GJTA_2669_MONOMER

637. MNXR9219_i, EC 2.1.1.196
   2 H(+) + S-adenosyl-L-methionine + cobalt-precorrin-7 <=> CO(2) + S-adenosyl-L-homocysteine + cobalt-precorrin-8x  (intracellular)

638. MNXR37818_i
   cobalt-precorrin-8x <=> cobyrinate  (intracellular)

639. MNXR64212_i, EC 2.1.1.35
   H(+) + S-adenosyl-L-homocysteine + a tRNA containing 5-methyluridine54 <=> S-adenosyl-L-methionine + a tRNA uridine54  (intracellular)
   Genes: MetaCyc_GJTA_310_MONOMER

640. MNXR23718_i, EC 2.1.1.64
   H(+) + ubiquinol-7 + S-adenosyl-L-homocysteine <=> S-adenosyl-L-methionine + 3-demethylubiquinol-7  (intracellular)
   Genes: MetaCyc_GJTA_504_MONOMER

641. MNXR63937_i
   S-adenosyl-L-homocysteine + a protein containing methylthiolated aspartate <=> S-adenosyl-L-methionine + protein polypeptide chain  (intracellular)
   Genes: MetaCyc_GJTA_2709_MONOMER

642. MNXR61742_i, EC 3.4.11.15, 3.4.11.20, 3.4.11.21, 3.4.11.3, 3.4.11.6, 3.4.18.1, 3.4.21.-, 3.4.21.1, 3.4.21.10, 3.4.21.100, 3.4.21.102, 3.4.21.103, 3.4.21.106, 3.4.21.107, 3.4.21.108, 3.4.21.109, 3.4.21.112, 3.4.21.117, 3.4.21.118, 3.4.21.12, 3.4.21.19, 3.4.21.2, 3.4.21.20, 3.4.21.25, 3.4.21.26, 3.4.21.3, 3.4.21.34, 3.4.21.35, 3.4.21.36, 3.4.21.37, 3.4.21.39, 3.4.21.4, 3.4.21.48, 3.4.21.49, 3.4.21.50, 3.4.21.53, 3.4.21.57, 3.4.21.59, 3.4.21.61, 3.4.21.62, 3.4.21.63, 3.4.21.64, 3.4.21.65, 3.4.21.66, 3.4.21.67, 3.4.21.70, 3.4.21.71, 3.4.21.76, 3.4.21.78, 3.4.21.79, 3.4.21.80, 3.4.21.81, 3.4.21.82, 3.4.21.90, 3.4.21.91, 3.4.21.92, 3.4.21.93, 3.4.21.94, 3.4.21.96, 3.4.21.97, 3.4.21.99, 3.4.22.1, 3.4.22.10, 3.4.22.15, 3.4.22.16, 3.4.22.2, 3.4.22.25, 3.4.22.27, 3.4.22.3, 3.4.22.30, 3.4.22.31, 3.4.22.32, 3.4.22.33, 3.4.22.34, 3.4.22.35, 3.4.22.37, 3.4.22.38, 3.4.22.39, 3.4.22.41, 3.4.22.42, 3.4.22.43, 3.4.22.44, 3.4.22.46, 3.4.22.47, 3.4.22.48, 3.4.22.50, 3.4.22.51, 3.4.22.52, 3.4.22.6, 3.4.22.67, 3.4.22.7, 3.4.22.8, 3.4.23.1, 3.4.23.12, 3.4.23.16, 3.4.23.18, 3.4.23.19, 3.4.23.2, 3.4.23.20, 3.4.23.21, 3.4.23.22, 3.4.23.23, 3.4.23.24, 3.4.23.25, 3.4.23.26, 3.4.23.28, 3.4.23.29, 3.4.23.3, 3.4.23.30, 3.4.23.31, 3.4.23.32, 3.4.23.34, 3.4.23.40, 3.4.23.41, 3.4.23.42, 3.4.23.44, 3.4.23.47, 3.4.23.49, 3.4.23.5, 3.4.24.1, 3.4.24.11, 3.4.24.12, 3.4.24.15, 3.4.24.17, 3.4.24.18, 3.4.24.20, 3.4.24.21, 3.4.24.22, 3.4.24.23, 3.4.24.24, 3.4.24.25, 3.4.24.26, 3.4.24.27, 3.4.24.28, 3.4.24.29, 3.4.24.30, 3.4.24.31, 3.4.24.33, 3.4.24.34, 3.4.24.35, 3.4.24.36, 3.4.24.37, 3.4.24.38, 3.4.24.39, 3.4.24.40, 3.4.24.41, 3.4.24.42, 3.4.24.43, 3.4.24.44, 3.4.24.45, 3.4.24.46, 3.4.24.47, 3.4.24.48, 3.4.24.49, 3.4.24.50, 3.4.24.51, 3.4.24.52, 3.4.24.53, 3.4.24.54, 3.4.24.6, 3.4.24.60, 3.4.24.61, 3.4.24.62, 3.4.24.63, 3.4.24.65, 3.4.24.66, 3.4.24.67, 3.4.24.69, 3.4.24.72, 3.4.24.73, 3.4.24.74, 3.4.24.78, 3.4.24.81, 3.4.24.83, 3.4.24.85, 3.4.25.1, 5.3.4.1
   protein polypeptide chain <=> a peptide  (intracellular)
   Genes: MetaCyc_GJTA_4508_MONOMER or MetaCyc_GJTA_16_MONOMER or MetaCyc_GJTA_663_MONOMER or MetaCyc_GJTA_1694_MONOMER or MetaCyc_GJTA_3157_MONOMER or MetaCyc_GJTA_1313_MONOMER or MetaCyc_GJTA_4504_MONOMER or MetaCyc_GJTA_3829_MONOMER or MetaCyc_GJTA_2049_MONOMER or MetaCyc_GJTA_2868_MONOMER or MetaCyc_GJTA_2870_MONOMER

643. MNXR61739_i, EC 3.4.11.1, 3.4.11.14, 3.4.11.16, 3.4.11.9, 3.4.16.5, 3.4.17.1, 3.4.17.18, 3.4.17.19
   H2O + a peptide <=> an L-amino acid + a peptide  (intracellular)
   Genes: MetaCyc_GJTA_617_MONOMER or MetaCyc_GJTA_1583_MONOMER or MetaCyc_GJTA_4095_MONOMER or MetaCyc_GJTA_4124_MONOMER

644. MNXR61741_i, EC 3.4.11.-, 3.4.11.13, 3.4.11.22, 3.4.11.23
   H2O + protein polypeptide chain <=> an L-amino acid + a peptide  (intracellular)
   Genes: MetaCyc_GJTA_1583_MONOMER or MetaCyc_GJTA_4095_MONOMER

645. L-Ornithine:2-oxo-acid aminotransferase, EC 2.6.1.13
   L-ornithinium(1+) + a 2-oxocarboxylate <=> L-glutamic 5-semialdehyde zwitterion + an L-amino acid  (intracellular)
   Genes: MetaCyc_GJTA_2058_MONOMER

646. MNXR61958_i, EC 2.3.2.2
   5-L-glutamyl amino acid + a peptide <=> a (5-L-glutamyl)-L-peptide + an L-amino acid  (intracellular)
   Genes: MetaCyc_GJTA_1639_MONOMER

647. MNXR61783_i, EC 3.4.21.83, 3.4.24.16, 3.4.24.70
   oligopeptide <=> a peptide  (intracellular)
   Genes: MetaCyc_GJTA_607_MONOMER or MetaCyc_GJTA_2049_MONOMER

648. MNXR61809_i, EC 3.4.24.57
   H2O + a O-sialoglycoprotein <=> a peptide  (intracellular)
   Genes: MetaCyc_GJTA_3761_MONOMER or MetaCyc_GJTA_2504_MONOMER

649. MNXR61806_i, EC 3.4.24.32, 3.5.1.28
   H2O + peptidoglycan <=> N-acetylmuramate + a peptide  (intracellular)
   Genes: MetaCyc_GJTA_2551_MONOMER

650. MNXR61807_i, EC 3.4.24.-, 3.4.24.55, 3.4.24.76, 3.4.24.77
   H2O + protein polypeptide chain <=> a peptide  (intracellular)
   Genes: MetaCyc_GJTA_2049_MONOMER

651. MNXR61744_i, EC 3.4.11.18
   H2O + a protein with N-terminal methionine <=> L-methionine zwitterion + a peptide  (intracellular)
   Genes: MetaCyc_GJTA_3464_MONOMER

652. S-adenosyl-L-methionine:fluoride adenosyltransferase, EC 2.5.1.63
   5'-deoxy-5'-fluoroadenosine + L-methionine zwitterion <=> S-adenosyl-L-methionine + fluoride  (intracellular)

653. MNXR61481_i, EC 2.1.1.113
   H(+) + S-adenosyl-L-homocysteine + a DNA-N4-methylcytosine <=> DNA-Cytosines + S-adenosyl-L-methionine  (intracellular)
   Genes: MetaCyc_GJTA_3674_MONOMER

654. MNXR57541_i, EC 2.1.1.221
   H(+) + S-adenosyl-L-homocysteine + N1-methylguanine9 in tRNA <=> guanine9 in tRNA + S-adenosyl-L-methionine  (intracellular)
   Genes: MetaCyc_GJTA_4120_MONOMER

655. MNXR19361_i, EC 2.1.1.77
   H(+) + S-adenosyl-L-homocysteine + a protein L-β-isoaspartate α-methyl ester <=> S-adenosyl-L-methionine + a [protein]-L-β-isoaspartate  (intracellular)
   Genes: MetaCyc_GJTA_411_MONOMER or MetaCyc_GJTA_914_MONOMER

656. MNXR57540_i, EC 2.1.1.228
   H(+) + S-adenosyl-L-homocysteine + N1-methylguanine37 in tRNA <=> guanine37 in tRNA + S-adenosyl-L-methionine  (intracellular)
   Genes: MetaCyc_GJTA_4120_MONOMER

657. MNXR5286_i, EC 2.1.1.107
   H(+) + 2 S-adenosyl-L-homocysteine + precorrin-2(7-) <=> 2 S-adenosyl-L-methionine + uroporphyrinogen III(8-)  (intracellular)
   Genes: MetaCyc_GJTA_482_MONOMER or MetaCyc_GJTA_624_MONOMER or MetaCyc_GJTA_2302_MONOMER

658. MNXR1632_i, EC 2.1.1.64
   H(+) + S-adenosyl-L-homocysteine + ubiquinol-8 <=> S-adenosyl-L-methionine + 3-demethylubiquinol-8  (intracellular)

659. MNXR13760_i, EC 2.1.1.64
   H(+) + S-adenosyl-L-homocysteine + ubiquinol-6 <=> S-adenosyl-L-methionine + 3-demethylubiquinol-6  (intracellular)
   Genes: MetaCyc_GJTA_504_MONOMER

660. MNXR9218_i, EC 2.1.1.195
   2 H(+) + S-adenosyl-L-homocysteine + cobalt-precorrin-6A <=> S-adenosyl-L-methionine + cobalt-precorrin-5B  (intracellular)

661. MNXR9226_i, EC 3.7.1.12
   H2O + cobalt-precorrin-5A <=> H(+) + cobalt-precorrin-5B + acetaldehyde  (intracellular)

662. MNXR1047_i, EC 1.11.1.6
   2 H2O + acetaldehyde <=> hydrogen peroxide + ethanol  (intracellular)
   Genes: MetaCyc_GJTA_1179_MONOMER

663. MNXR23435_i, EC 3.1.3.1
   ethanol + phosphate <=> ethyl phosphate(2-) + H2O  (intracellular)
   Genes: MetaCyc_GJTA_192_MONOMER

664. fluoroacetaldehyde:L-threonine aldehydetransferase, EC 2.2.1.8
   4-fluoro-L-threonine zwitterion + acetaldehyde <=> L-threonine zwitterion + fluoroacetaldehyde  (intracellular)

665. MNXR21689_i
   fluoroacetaldehyde + glycerone phosphate <=> 5-fluoro-5-deoxy-d-ribulose-1-phosphate  (intracellular)

666. MNXR21688_i, EC 5.3.1.-
   5-fluoro-5-deoxy-D-ribose-1-phosphate <=> 5-fluoro-5-deoxy-d-ribulose-1-phosphate  (intracellular)
   Genes: MetaCyc_GJTA_2226_MONOMER

667. MNXR62389_i, EC 2.1.1.197
   S-adenosyl-L-homocysteine + malonyl-CoA methyl ester <=> S-adenosyl-L-methionine + malonyl-CoA  (intracellular)

668. MNXR63875_i, EC 6.4.1.2
   a biotinylated [BCCP dimer] + malonyl-CoA <=> a carboxylated-biotinylated [BCCP dimer] + acetyl-CoA(4-)  (intracellular)
   Genes: MetaCyc_GJTA_3328_MONOMER or MetaCyc_GJTA_829_MONOMER or MetaCyc_GJTA_2374_MONOMER or MetaCyc_GJTA_2740_MONOMER

669. MNXR63113_i, EC 2.3.1.16
   CoA + 3-oxodecanoyl-CoA <=> acetyl-CoA(4-) + octanoyl-CoA(4-)  (intracellular)
   Genes: MetaCyc_GJTA_4380_MONOMER or MetaCyc_GJTA_1579_MONOMER or MetaCyc_GJTA_2992_MONOMER or MetaCyc_GJTA_3064_MONOMER or MetaCyc_GJTA_3300_MONOMER

670. MNXR21332_i, EC 2.3.1.16
   CoA + 4-hydroxybenzoyl-acetyl-CoA <=> acetyl-CoA(4-) + 4-hydroxybenzoyl-CoA(4-)  (intracellular)
   Genes: MetaCyc_GJTA_4380_MONOMER or MetaCyc_GJTA_1579_MONOMER or MetaCyc_GJTA_2992_MONOMER or MetaCyc_GJTA_3064_MONOMER or MetaCyc_GJTA_3300_MONOMER or MetaCyc_GJTA_2074_MONOMER or MetaCyc_GJTA_4367_MONOMER or MetaCyc_GJTA_4368_MONOMER or MetaCyc_GJTA_3271_MONOMER

671. TDPFUCACTRANS-RXN.c, EC 2.3.1.-, 2.3.1.210
   H(+) + CoA + dTDP-4-acetamido-4,6-dideoxy-D-galactose <=> dTDP-4-amino-4,6-dideoxy-D-galactose + acetyl-CoA(4-)  (intracellular)

672. dTDP-4-amino-4,6-dideoxy-D-galactose:2-oxoglutarate aminotransferase, EC 2.6.1.-, 2.6.1.59
   dTDP-4-amino-4,6-dideoxy-D-galactose + 2-oxoglutarate <=> dTDP-4-dehydro-6-deoxy-alpha-D-glucose + L-glutamate  (intracellular)
   Genes: MetaCyc_GJTA_3408_MONOMER

673. MNXR37110_i, EC 6.3.2.17
   ATP + an N10-formyl-tetrahydrofolate + L-glutamate <=> ADP + an N10-formyl-tetrahydrofolate + phosphate  (intracellular)
   Genes: MetaCyc_GJTA_2741_MONOMER

674. MNXR37935_i, EC 6.3.2.17
   a 5,10-methylene-tetrahydrofolate + ATP + L-glutamate <=> a 5,10-methylene-tetrahydrofolate + ADP + phosphate  (intracellular)
   Genes: MetaCyc_GJTA_2741_MONOMER

675. MNXR37108_i, EC 6.3.2.17
   a tetrahydrofolate-glutamate + ATP + L-glutamate <=> a tetrahydrofolate-glutamate + ADP + phosphate  (intracellular)
   Genes: MetaCyc_GJTA_2741_MONOMER

676. MNXR63001_i
   L-glutamate + N-acetylglutaminylglutamine amide <=> L-glutamine zwitterion + N-acetylglutaminylglutamine  (intracellular)
   Genes: MetaCyc_GJTA_1729_MONOMER

677. MNXR63000_i
   H(+) + CoA + H2O + N-acetylglutaminylglutamine <=> acetyl-CoA(4-) + 2 L-glutamine zwitterion  (intracellular)
   Genes: MetaCyc_GJTA_3034_MONOMER

678. MNXR61851_i, EC 2.3.1.9
   CoA + acetoacetyl-CoA <=> 2 acetyl-CoA(4-)  (intracellular)
   Genes: MetaCyc_GJTA_4367_MONOMER or MetaCyc_GJTA_4368_MONOMER or MetaCyc_GJTA_4380_MONOMER or MetaCyc_GJTA_2992_MONOMER or MetaCyc_GJTA_3064_MONOMER or MetaCyc_GJTA_3271_MONOMER or MetaCyc_GJTA_1043_MONOMER or MetaCyc_GJTA_1299_MONOMER or MetaCyc_GJTA_1304_MONOMER or MetaCyc_GJTA_3270_MONOMER

679. MNXR22346_i, EC 3.1.2.-
   H2O + 3-[(3aS,4S,5R,7aS)-5-hydroxy-7a-methyl-1-oxo-octahydro-1H-inden-4-yl]-3-oxopropanoyl-CoA <=> H(+) + 3-[(3aS,4S,5R,7aS)-5-hydroxy-7a-methyl-1-oxo-octahydro-1H-indene-4-carboxylate + acetyl-CoA(4-)  (intracellular)

680. MNXR22325_i, EC 2.3.1.16
   CoA + 3,22-dioxochol-4-en-24-oyl-CoA <=> acetyl-CoA(4-) + 3-oxo-23,24-bisnorchol-4-en-22-oyl-CoA  (intracellular)
   Genes: MetaCyc_GJTA_4380_MONOMER or MetaCyc_GJTA_1579_MONOMER or MetaCyc_GJTA_2992_MONOMER or MetaCyc_GJTA_3064_MONOMER or MetaCyc_GJTA_3300_MONOMER or MetaCyc_GJTA_2074_MONOMER

681. MNXR61853_i, EC 2.3.1.169
   CoA + a [methyl-Co(III) corrinoid Fe-S protein] + carbon monoxide <=> acetyl-CoA(4-) + a [Co(I) corrinoid Fe-S protein]  (intracellular)
   Genes: MetaCyc_GJTA_1231_MONOMER

682. MNXR20546_i, EC 2.1.1.258
   5-methyltetrahydrofolate(2-) + a [Co(I) corrinoid Fe-S protein] <=> (6S)-5,6,7,8-tetrahydrofolate + a [methyl-Co(III) corrinoid Fe-S protein]  (intracellular)

683. MNXR62026_i, EC 2.1.2.9
   (6S)-5,6,7,8-tetrahydrofolate + N-formylmethionyl-tRNA(fMet) <=> 10-formyltetrahydrofolate(2-) + L-methionyl-tRNA(fMet)  (intracellular)
   Genes: MetaCyc_GJTA_1685_MONOMER

684. R09093
   (6R)-5,10-methylenetetrahydrofolate + H2O <=> formaldehyde + (6S)-5,6,7,8-tetrahydrofolate  (intracellular)

685. methanol:hydrogen-peroxide oxidoreductase, EC 1.11.1.21, 1.11.1.6, 1.11.1.7
   2 H2O + formaldehyde <=> methanol + hydrogen peroxide  (intracellular)
   Genes: ebA2102

686. MNXR61978_i, EC 2.3.1.48
   acetyl-CoA(4-) + MNXM94345_i <=> an acetylated histone + CoA  (intracellular)
   Genes: MetaCyc_GJTA_4470_MONOMER

687. MNXR63213_i, EC 2.3.1.174
   CoA + 3-oxoadipyl-CoA(5-) <=> acetyl-CoA(4-) + succinyl-CoA  (intracellular)
   Genes: MetaCyc_GJTA_1579_MONOMER or MetaCyc_GJTA_3300_MONOMER

688. MNXR61980_i, EC 2.3.1.46
   CoA + O-succinyl-L-homoserinate(1-) <=> L-homoserine zwitterion + succinyl-CoA  (intracellular)

689. MNXR61879_i, EC 2.3.1.109
   H(+) + CoA + N(2)-(3-carboxylatopropionyl)-L-arginine(1-) <=> L-argininium(1+) + succinyl-CoA  (intracellular)

690. MNXR61630_i, EC 2.8.3.5
   3-oxo monocarboxylic acid + succinyl-CoA <=> 3-oxo-fatty acyl-CoA(4-) + succinate(2-)  (intracellular)
   Genes: MetaCyc_GJTA_2695_MONOMER

691. MNXR64155_i, EC 2.8.3.5
   acetoacetate + succinyl-CoA <=> succinate(2-) + acetoacetyl-CoA  (intracellular)
   Genes: MetaCyc_GJTA_2695_MONOMER

692. MNXR61623_i, EC 2.8.3.9
   acetoacetate + butanoyl-CoA <=> butyrate + acetoacetyl-CoA  (intracellular)

693. MNXR64187_i, EC 6.2.1.5
   ADP + phosphate + succinyl-CoA <=> CoA + succinate(2-) + ATP  (intracellular)
   Genes: MetaCyc_GJTA_696_MONOMER or MetaCyc_GJTA_697_MONOMER

694. MNXR64196_i, EC 2.3.1.117
   H2O + (S)-2,3,4,5-tetrahydrodipicolinate(2-) + succinyl-CoA <=> CoA + L-2-succinylamino-6-oxoheptanedioate(3-)  (intracellular)
   Genes: MetaCyc_GJTA_3702_MONOMER

695. MNXR62033_i, EC 5.4.99.2
   (R)-methylmalonyl-CoA <=> succinyl-CoA  (intracellular)
   Genes: MetaCyc_GJTA_1158_MONOMER or MetaCyc_GJTA_2122_MONOMER

696. MNXR61606_i, EC 2.6.1.57
   2-oxoglutarate + aromatic amino acid <=> L-glutamate + an aromatic oxo-acid  (intracellular)
   Genes: MetaCyc_GJTA_311_MONOMER or MetaCyc_GJTA_3134_MONOMER

697. MNXR23690_i, EC 2.1.1.163
   H(+) + menaquinone-7 + S-adenosyl-L-homocysteine <=> demethylmenaquinone-7 + S-adenosyl-L-methionine  (intracellular)
   Genes: MetaCyc_GJTA_1723_MONOMER

698. MNXR24845_i, EC 2.1.1.33
   S-adenosyl-L-homocysteine + N7-methylguanine46 in tRNA <=> guanine46 in tRNA + S-adenosyl-L-methionine  (intracellular)
   Genes: MetaCyc_GJTA_1314_MONOMER

699. ATP:protein phosphotransferase, EC 2.7.1.13, 2.7.11.1, 2.7.11.10, 2.7.11.11, 2.7.11.12, 2.7.11.13, 2.7.11.17, 2.7.11.21, 2.7.11.22, 2.7.11.24, 2.7.11.25, 2.7.11.30, 2.7.11.8, 2.7.11.9, 2.7.12.1, 2.7.12.2
   ATP + protein polypeptide chain <=> a phosphoprotein + ADP  (intracellular)
   Genes: MetaCyc_GJTA_1308_MONOMER or MetaCyc_GJTA_2865_MONOMER or MetaCyc_GJTA_658_MONOMER or MetaCyc_GJTA_930_MONOMER or MetaCyc_GJTA_1933_MONOMER or MetaCyc_GJTA_2755_MONOMER or MetaCyc_GJTA_3583_MONOMER

700. Phosphoprotein phosphohydrolase, EC 3.1.3.16
   H2O + a phosphoprotein <=> protein polypeptide chain + phosphate  (intracellular)
   Genes: MetaCyc_GJTA_921_MONOMER

701. L-Leucyl-tRNA:protein leucyltransferase, EC 2.3.2.6
   Leu-tRNA(Leu) + protein polypeptide chain <=> L-leucyl-protein + polynucleotide  (intracellular)
   Genes: MetaCyc_GJTA_2822_MONOMER

702. MNXR61873_i, EC 3.1.1.29
   H2O + N-substituted aminoacyl-tRNA <=> an N-substituted amino acid + polynucleotide  (intracellular)
   Genes: MetaCyc_GJTA_784_MONOMER

703. MNXR63853_i
   polynucleotide <=> tRNA containing 5,6-dihydrouridine  (intracellular)
   Genes: MetaCyc_GJTA_619_MONOMER

704. MNXR61880_i, EC 2.3.2.8
   protein polypeptide chain + Arg-tRNA(Arg) <=> tRNA(Arg) + a [protein]-L-arginine  (intracellular)
   Genes: MetaCyc_GJTA_2821_MONOMER

705. MNXR22886_i, EC 4.1.1.72
   H(+) + 3-methyl-2-oxobutanoate <=> CO(2) + isobutyraldehyde  (intracellular)
   Genes: MetaCyc_GJTA_3793_MONOMER

706. MNXR62231_i
   2-Hydroxymuconate semialdehyde + CO(2) <=> H(+) + H(+) + 2-hydroxy-5-carboxymuconate-6-semialdehyde  (intracellular)

707. MNXR21085_i
   H(+) + 2-hydroxy-5-carboxymuconate-6-semialdehyde <=> 3,4-dihydroxybenzoate + dioxygen  (intracellular)

708. L-phenylalanine,tetrahydrobiopterin:oxygen oxidoreductase(4-hydroxylating), EC 1.14.16.1
   5,6,7,8-tetrahydrobiopterin + dioxygen + L-phenylalanine <=> 4a-hydroxytetrahydrobiopterin + L-tyrosine zwitterion  (intracellular)